Pathway: Steroid degradation - Carnobacterium sp. PL17GRE32
KEGG pathway carn00984
Organism: Carnobacterium sp. PL17GRE32 (Prokaryotes > Bacteria > Bacilli > Carnobacterium)
Projected from a reference pathway through KEGG orthologs, so not all of it need apply to this organism.
Class: Metabolism > Xenobiotics biodegradation and metabolism

## Reactions
3-[(3aS,4S,5R,7aS)-5-Hydroxy-7a-methyl-1-oxooctahydro-1H-inden-4-yl]-3-oxopropanoyl-CoA => Acetyl-CoA + (3aS,4S,5R,7aS)-5-Hydroxy-7a-methyl-1-oxooctahydro-1H-indene-4-carboxyl-CoA. 3-[(3aS,4S,5R,7aS)-5-Hydroxy-7a-methyl-1-oxooctahydro-1H-inden-4-yl]-3-oxopropanoyl-CoA + CoA <=> (3aS,4S,5R,7aS)-5-Hydroxy-7a-methyl-1-oxooctahydro-1H-indene-4-carboxyl-CoA + Acetyl-CoA (R13479, EC 2.3.1.16). Catalysed by acetyl-CoA acyltransferase: FPV25_02850.
9-Carboxy-6-methyl-3,7-dioxononanoyl-CoA => Acetyl-CoA + 7-Carboxy-4-methyl-5-oxoheptanoyl-CoA. 9-Carboxy-6-methyl-3,7-dioxononanoyl-CoA + CoA <=> 7-Carboxy-4-methyl-5-oxoheptanoyl-CoA + Acetyl-CoA (R13483, EC 2.3.1.16). Catalysed by acetyl-CoA acyltransferase: FPV25_02850.
3,24-Dioxocholest-4-en-26-oyl-CoA => Propanoyl-CoA + 3-Oxochol-4-en-24-oyl-CoA. 3,24-Dioxocholest-4-en-26-oyl-CoA + CoA <=> 3-Oxochol-4-en-24-oyl-CoA + Propanoyl-CoA (R13467, EC 2.3.1.16). Catalysed by acetyl-CoA acyltransferase: FPV25_02850.
3,22-Dioxochol-4-en-24-oyl-CoA => Acetyl-CoA + 3-Oxopregnene-20-carboxyl-CoA. 3,22-Dioxochol-4-en-24-oyl-CoA + CoA <=> 3-Oxopregnene-20-carboxyl-CoA + Acetyl-CoA (R13471, EC 2.3.1.16). Catalysed by acetyl-CoA acyltransferase: FPV25_02850.
